Lysine biosynthesis in Streptomyces bingchenggensis BCW-1
Subsystem of KBase model GCF_000092385.1, a genome-scale metabolic model of Streptomyces bingchenggensis BCW-1. It holds 9 reactions and 10 genes.
The model file names no subsystems; reactions are grouped by the subsystem or pathway that their identifiers have in BiGG, VMH, KEGG or MetaCyc, so a group may be only a fragment of its pathway.

- H2O + N-acetyl-LL-2,6-diaminopimelate ⇌ Acetate + LL-2,6-Diaminopimelate in the cytosol. N6-Acetyl-LL-2,6-diaminoheptanedioate amidohydrolase (EC 3.5.1.47), encoded by SBI_RS34135.
- LL-2,6-Diaminopimelate ⇌ meso-2,6-Diaminopimelate in the cytosol. LL-2,6-Diaminoheptanedioate 2-epimerase (EC 5.1.1.7), encoded by SBI_RS16225 and SBI_RS37080.
- H+ + meso-2,6-Diaminopimelate → CO2 + L-Lysine in the cytosol. meso-2,6-diaminoheptanedioate carboxy-lyase (L-lysine-forming) (EC 4.1.1.20), encoded by SBI_RS18585 and SBI_RS10835 and SBI_RS40795 and SBI_RS04110 and SBI_RS15200.
- ATP + meso-2,6-Diaminopimelate + UDP-N-acetylmuramoyl-L-alanyl-D-glutamate → ADP + Phosphate + H+ + UDP-N-acetylmuramoyl-L-alanyl-D-gamma-glutamyl-meso-2-6-diaminopimelate in the cytosol. UDP-N-acetylmuramoyl-L-alanyl-D-glutamate:(L)-meso-2,6-diaminoheptanedioate gamma-ligase (ADP-forming) (EC 6.3.2.13), no gene assigned.
- ATP + Ala-Ala + UDP-N-acetylmuramoyl-L-alanyl-D-gamma-glutamyl-meso-2-6-diaminopimelate → ADP + Phosphate + H+ + UDP-N-acetylmuramoyl-L-alanyl-D-glutamyl-6-carboxy-L-lysyl-D-alanyl- D-alanine in the cytosol. UDP-N-acetylmuramoyl-L-alanyl-D-glutamyl-meso-2,6-diaminoheptanedioate:D-alanyl-D-alanine ligase(ADP-forming) (EC 6.3.2.10, 6.3.2.15), no gene assigned.
- H2O + N-Succinyl-L-2,6-diaminopimelate ⇌ Succinate + LL-2,6-Diaminopimelate in the cytosol. N-Succinyl-LL-2,6-diaminoheptanedioate amidohydrolase (EC 3.5.1.18), encoded by SBI_RS20025.
- L-2-Amino-6-oxopimelate → H2O + H+ + tetrahydrodipicolinate in the cytosol. rxn03012 (EC 3.5.99.-), no gene assigned.
- CoA + N-Succinyl-L-2-amino-6-oxopimelate → H2O + Succinyl-CoA + tetrahydrodipicolinate in the cytosol. Succinyl-CoA:2,3,4,5-tetrahydropyridine-2,6-dicarboxylate N-succinyltransferase (EC 2.3.1.117), encoded by SBI_RS39630.
- NADPH + H+ + Dihydrodipicolinate → NADP + tetrahydrodipicolinate in the cytosol. 2,3,4,5-Tetrahydrodipicolinate:NADP+ oxidoreductase (EC 1.3.1.26), no gene assigned.